Citrate cycle (TCA cycle) - Streptococcus agalactiae 2603 (serotype V)
KEGG pathway sag00020
Organism: Streptococcus agalactiae 2603 (serotype V) (Prokaryotes > Bacteria > Bacilli > Streptococcus)
Projected from a reference pathway through KEGG orthologs, so not all of it need apply to this organism.
Class: Metabolism > Carbohydrate metabolism

[Pyruvate oxidation, pyruvate => acetyl-CoA (module M00307, complete in this genome)]
Step 1: Pyruvate + Thiamin diphosphate => 2-(alpha-Hydroxyethyl)thiamine diphosphate. Pyruvate + Thiamin diphosphate <=> 2-(alpha-Hydroxyethyl)thiamine diphosphate + CO2 (R00014, EC 1.2.4.1). Catalysed by pyruvate dehydrogenase E1 component subunit alpha: SAG0878; pyruvate dehydrogenase E1 component subunit beta: SAG0879.
Step 2: 2-(alpha-Hydroxyethyl)thiamine diphosphate + Enzyme N6-(lipoyl)lysine <=> [Dihydrolipoyllysine-residue acetyltransferase] S-acetyldihydrolipoyllysine + Thiamin diphosphate (R03270, EC 1.2.4.1). Catalysed by pyruvate dehydrogenase E1 component subunit alpha: SAG0878; pyruvate dehydrogenase E1 component subunit beta: SAG0879.
Step 3: [Dihydrolipoyllysine-residue acetyltransferase] S-acetyldihydrolipoyllysine <=> Acetyl-CoA + Enzyme N6-(dihydrolipoyl)lysine. Acetyl-CoA + Enzyme N6-(dihydrolipoyl)lysine <=> CoA + [Dihydrolipoyllysine-residue acetyltransferase] S-acetyldihydrolipoyllysine (R02569, EC 2.3.1.12). Catalysed by pyruvate dehydrogenase E2 component (dihydrolipoyllysine-residue acetyltransferase): SAG0880.
* Alternative to steps 1-3: Pyruvate => Acetyl-CoA. Pyruvate + CoA + NAD+ <=> Acetyl-CoA + CO2 + NADH + H+ (R00209, EC 1.2.1.104). Catalysed by pyruvate dehydrogenase E1 component subunit alpha: SAG0878; pyruvate dehydrogenase E1 component subunit beta: SAG0879; dihydrolipoyl dehydrogenase: SAG0881; pyruvate dehydrogenase E2 component (dihydrolipoyllysine-residue acetyltransferase): SAG0880.
Step 4: Enzyme N6-(dihydrolipoyl)lysine <=> Enzyme N6-(lipoyl)lysine. Enzyme N6-(dihydrolipoyl)lysine + NAD+ <=> Enzyme N6-(lipoyl)lysine + NADH + H+ (R07618, EC 1.8.1.4). Catalysed by dihydrolipoyl dehydrogenase: SAG0881.

[Modules complete in this genome]
* Pyruvate oxidation, pyruvate => acetyl-CoA (M00307)
